AGORA2 Campylobacter coli Z156: Fatty acid biosynthesis
Organism: Campylobacter coli Z156
3 reactions and 1 gene.

1. 3-Hydroxy-OPC4-CoA :NAD+ Oxidoreductase
   3-Hydroxy-OPC4-CoA + NAD+ <=> 3-Oxo-OPC4-CoA + H+ + NADH  (cytosol)
   Genes: WP_002782231.1

2. 3-Hydroxy-OPC6-CoA:NAD+ Oxidoreductase
   3-Hydroxy-OPC6-CoA + NAD+ <=> 3-Oxo-OPC6-CoA + H+ + NADH  (cytosol)
   Genes: WP_002782231.1

3. 3-Hydroxy-OPC8-CoA:NAD+ Oxidoreductase
   3-Hydroxy-OPC8-CoA + NAD+ <=> 3-Oxo-OPC8-CoA + H+ + NADH  (cytosol)
   Genes: WP_002782231.1